One subsystem of Path2Models BMID000000141334, a genome-scale metabolic model of Fusobacterium nucleatum subsp. nucleatum (strain ATCC 25586 / CIP 101130 / JCM 8532 / LMG 13131): 1 reaction and 1 gene.
The model assigns no subsystems; reactions are grouped by the KEGG pathway of their KEGG reaction, so a group may be only a fragment of its pathway. Arrows are two-way because the pipeline did not curate directions.

reaction | equation | compartment | EC | gene rule | PMID
Acetyl-CoA:acetyl-CoA C-acetyltransferase | CoA + acetoacetyl-CoA(4-) <=> 2 acetyl-CoA(4-) | intracellular | 2.3.1.16, 2.3.1.9 | FN0495 | -

Subsystem: Synthesis and degradation of ketone bodies